Riboflavin, FMN and FAD metabolism in Pseudomonas putida
Subsystem of Pseudomonas_putida_GB-1_SEED_model (yw595/SEED), a genome-scale metabolic model of Pseudomonas putida. It holds 8 reactions and 9 genes.

reaction | equation | compartment | EC | gene rule | PMID
GTP 7,8-8,9-dihydrolase (pyrophosphate-forming) | 3 H2O + GTP → PPi + Formate + H+ + 2,5-Diamino-6-(5'-phosphoribosylamino)-4-pyrimidineone | cytosol | 3.5.4.25 | (peg.2077) or (peg.557) or (peg.563) | -
2,5-Diamino-6-hydroxy-4-(5-phosphoribosylamino)-pyrimidine | H2O + H+ + 2,5-Diamino-6-(5'-phosphoribosylamino)-4-pyrimidineone → NH3 + 5-Amino-6--5-phosphoribosylaminouracil | cytosol | 3.5.4.26 | peg.555 | -
5-amino-6-(5-phosphoribitylamino)uracil:NADP+ 1'-oxidoreductase | NADP + 5-Amino-6--5-phosphoribitylaminouracil ⇌ NADPH + H+ + 5-Amino-6--5-phosphoribosylaminouracil | cytosol | 1.1.1.193 | peg.555 | -
3,4-Dihydroxy-2-butanone 4-phosphate synthase | D-Ribulose5-phosphate → Formate + H+ + 3-4-dihydroxy-2-butanone4-phosphate | cytosol | 4.1.99.12 | (peg.2077) or (peg.570) | -
6,7-Dimethyl-8-(1-D-ribityl)lumazine:6,7-dimethyl-8-(1-D-ribityl) | 4--1-D-Ribitylamino-5-aminouracil + 3-4-dihydroxy-2-butanone4-phosphate ⇌ 2 H2O + Phosphate + H+ + 6-7-Dimethyl-8--1-D-ribityllumazine | cytosol | 2.5.1.78 | peg.558 | -
6,7-Dimethyl-8-(1-D-ribityl)lumazine:6,7-dimethyl-8-(1-D-ribityl) | 2 6-7-Dimethyl-8--1-D-ribityllumazine → Riboflavin + 4--1-D-Ribitylamino-5-aminouracil | cytosol | 2.5.1.9 | (peg.2845) or (peg.556) | -
ATP:riboflavin 5'-phosphotransferase | ATP + Riboflavin ⇌ ADP + FMN | cytosol | 2.7.1.26 | peg.643 | -
ATP:FMN adenylyltransferase | ATP + FMN → PPi + FAD | cytosol | 2.7.7.2 | peg.643 | -